MAG9 (Sahak212/metabolic_models): glutathione-glutaredoxin redox reactions
Organism: an organism or community that the file does not name
3 reactions.

- 2 GSH + Insulin ⇌ Oxidized glutathione + Insulin dithiol in the cytosol. Glutathione:protein-disulfide oxidoreductase (EC 1.8.4.2), no gene assigned.
- Oxidized glutathione + Protein dithiol ⇌ 2 GSH + Protein disulfide in the cytosol. Glutathione:protein-disulfide oxidoreductase (EC 1.8.4.2), no gene assigned.
- 2 GSH + glutaredoxin (oxidized) ⇌ Oxidized glutathione + glutaredoxin (reduced) in the cytosol. glutaredoxin reductase (EC 1.8.4.2), no gene assigned.